Butanoate metabolism in Acinetobacter baumannii NIPH 615
Subsystem of AGORA2 Acinetobacter baumannii NIPH 615, a genome-scale metabolic model of Acinetobacter baumannii NIPH 615, version 2.01. It holds 12 reactions and 23 genes.

- Acetoacetyl-CoA + Acetate ⇌ Acetoacetate + Acetyl-CoA in the cytosol. Acetyl-CoA:acetoacetyl-CoA transferase, reversible (EC 2.8.3.8), encoded by unknown gene and F978_RS12570.
- (R)-Acetoin + Coenzyme A + Nicotinamide adenine dinucleotide ⇌ Acetaldehyde + Acetyl-CoA + proton + Nicotinamide adenine dinucleotide - reduced in the cytosol. acetoin dehydrogenase complex (EC 2.3.1.190), encoded by F978_RS12440 and F978_RS12450 and F978_RS12445 and F978_RS12455.
- Acetate + Butanoyl-CoA ⇌ Acetyl-CoA + Butyrate in the cytosol. Acetyl-CoA:butyrate-CoA transferase, reversible (EC 2.8.3.8), encoded by unknown gene and F978_RS12570.
- proton + trans-Hex-2-enoyl-CoA + Nicotinamide adenine dinucleotide - reduced ⇌ Hexanoyl-CoA (n-C6:0CoA) + Nicotinamide adenine dinucleotide in the cytosol. acyl-CoA dehydrogenase (hexanoyl-CoA) (EC 1.3.8.1), encoded by F978_RS22805 or F978_RS15630 or F978_RS13120 or F978_RS15330 or F978_RS19480.
- R R 2 3 Butanediol + Nicotinamide adenine dinucleotide ⇌ (R)-Acetoin + proton + Nicotinamide adenine dinucleotide - reduced in the cytosol. R R butanediol dehydrogenase (EC 1.1.1.4), encoded by F978_RS12465.
- Hydroxymethylglutaryl-CoA → Acetoacetate + Acetyl-CoA in the cytosol. Hydroxymethylglutaryl-CoA lyase (EC 4.1.3.4), encoded by F978_RS10815.
- D-Malate + Nicotinamide adenine dinucleotide → Carbon dioxide + Nicotinamide adenine dinucleotide - reduced + Pyruvate in the cytosol. malate decarboxylating oxidoreductase (decarboxylating) (EC 1.1.1.83), encoded by F978_RS08090 and F978_RS08090.
- Acetoacetyl-CoA + proton + Nicotinamide adenine dinucleotide phosphate - reduced → (S)-3-hydroxybutanoyl-CoA(4-) + Nicotinamide adenine dinucleotide phosphate in the cytosol. acetoacetyl-CoA reductase reversible, encoded by F978_RS10745.
- (S)-3-hydroxybutanoyl-CoA(4-) ⇌ (R)-3-hydroxybutanoyl-CoA(4-) in the cytosol. (S)-3-Hydroxybutanoyl-coa[c] 3-epimerase (EC 5.1.2.3), encoded by F978_RS05245 or F978_RS18135.
- (S,S)-2,3-Butanediol + Nicotinamide adenine dinucleotide ⇌ (S)-Acetoin + proton + Nicotinamide adenine dinucleotide - reduced in the cytosol. (S,S)-Butane-2,3-diol:NAD+ oxidoreductase (EC 1.1.1.76), encoded by F978_RS12465 or F978_RS12460.
- crotonoyl-CoA(4-) + proton + Nicotinamide adenine dinucleotide - reduced ⇌ Butanoyl-CoA + Nicotinamide adenine dinucleotide in the cytosol. acyl-CoA dehydrogenase (butanoyl-CoA) (EC 1.3.8.1), encoded by (F978_RS22805 or F978_RS15630 or F978_RS13120 or F978_RS15330 or F978_RS19480) or (F978_RS10760 or F978_RS09450 or F978_RS14595 or F978_RS10705 or F978_RS19900).
- Butanoyl-CoA + Flavin adenine dinucleotide oxidized → crotonoyl-CoA(4-) + Flavin adenine dinucleotide reduced in the cytosol. acyl-CoA dehydrogenase (butanoyl-CoA), encoded by F978_RS10835.

Genes: F978_RS05245, F978_RS18135, F978_RS12570, F978_RS22805, F978_RS15630, F978_RS13120, F978_RS15330, F978_RS19480, F978_RS10760, F978_RS09450, F978_RS14595, F978_RS10705, F978_RS19900, F978_RS10835, F978_RS12440, F978_RS12450, F978_RS12445, F978_RS12455, F978_RS12465, F978_RS10815, F978_RS08090, F978_RS10745, F978_RS12460